Pinene, camphor and geraniol degradation - Pantoea sp. PSNIH1
KEGG pathway pant00907
Organism: Pantoea sp. PSNIH1 (Prokaryotes > Bacteria > Enterobacteria > Pantoea)
Genes are placed on KEGG's reference pathway by orthology. The organism may not use every step.
Class: Metabolism > Metabolism of terpenoids and polyketides

## Reactions
  Geraniol => Geranial. Geraniol + NADP+ <=> Geranial + NADPH + H+ (R03581, EC 1.1.1.183). Catalysed by alcohol/geraniol dehydrogenase (NADP+): PSNIH1_p01450.
  7-Methyl-3-oxo-6-octenoyl-CoA => 5-Methylhex-4-enoyl-CoA. 7-Methyl-3-oxo-6-octenoyl-CoA + CoA <=> 5-Methylhex-4-enoyl-CoA + Acetyl-CoA (R08091, EC 2.3.1.16). Catalysed by acetyl-CoA acyltransferase: fadA (PSNIH1_06545), PSNIH1_00285.
  (2E)-5-Methylhexa-2,4-dienoyl-CoA => 3-Hydroxy-5-methylhex-4-enoyl-CoA. (2E)-5-Methylhexa-2,4-dienoyl-CoA + H2O <=> 3-Hydroxy-5-methylhex-4-enoyl-CoA (R08093, EC 4.2.1.17). Catalysed by 3-hydroxyacyl-CoA dehydrogenase / enoyl-CoA hydratase / 3-hydroxybutyryl-CoA epimerase: fadJ (PSNIH1_00280); 3-hydroxyacyl-CoA dehydrogenase / enoyl-CoA hydratase / 3-hydroxybutyryl-CoA epimerase / enoyl-CoA isomerase: fadB (PSNIH1_06550).
  3-Hydroxy-5-methylhex-4-enoyl-CoA => 5-Methyl-3-oxo-4-hexenoyl-CoA. 3-Hydroxy-5-methylhex-4-enoyl-CoA + NAD+ <=> 5-Methyl-3-oxo-4-hexenoyl-CoA + NADH + H+ (R08094, EC 1.1.1.35). Catalysed by 3-hydroxyacyl-CoA dehydrogenase / enoyl-CoA hydratase / 3-hydroxybutyryl-CoA epimerase: fadJ; 3-hydroxyacyl-CoA dehydrogenase / enoyl-CoA hydratase / 3-hydroxybutyryl-CoA epimerase / enoyl-CoA isomerase: fadB.
  5-Methyl-3-oxo-4-hexenoyl-CoA => 3-Methylcrotonyl-CoA. 5-Methyl-3-oxo-4-hexenoyl-CoA + CoA <=> 3-Methylcrotonyl-CoA + Acetyl-CoA (R08095, EC 2.3.1.16). Catalysed by acetyl-CoA acyltransferase: fadA, PSNIH1_00285.
  cis-2-Methyl-5-isopropylhexa-2,5-dienoyl-CoA => 3-Hydroxy-2,6-dimethyl-5-methylene-heptanoyl-CoA. cis-2-Methyl-5-isopropylhexa-2,5-dienoyl-CoA + H2O <=> 3-Hydroxy-2,6-dimethyl-5-methylene-heptanoyl-CoA (R06411, EC 4.2.1.17). Catalysed by 3-hydroxyacyl-CoA dehydrogenase / enoyl-CoA hydratase / 3-hydroxybutyryl-CoA epimerase: fadJ; 3-hydroxyacyl-CoA dehydrogenase / enoyl-CoA hydratase / 3-hydroxybutyryl-CoA epimerase / enoyl-CoA isomerase: fadB.
  trans-2-Methyl-5-isopropylhexa-2,5-dienoyl-CoA => 3-Hydroxy-2,6-dimethyl-5-methylene-heptanoyl-CoA. trans-2-Methyl-5-isopropylhexa-2,5-dienoyl-CoA + H2O <=> 3-Hydroxy-2,6-dimethyl-5-methylene-heptanoyl-CoA (R06412, EC 4.2.1.17). Catalysed by 3-hydroxyacyl-CoA dehydrogenase / enoyl-CoA hydratase / 3-hydroxybutyryl-CoA epimerase: fadJ; 3-hydroxyacyl-CoA dehydrogenase / enoyl-CoA hydratase / 3-hydroxybutyryl-CoA epimerase / enoyl-CoA isomerase: fadB.
  Nerol => cis-Citral. Nerol + NADP+ <=> cis-Citral + NADPH + H+ (R08083, EC 1.1.1.183). Catalysed by alcohol/geraniol dehydrogenase (NADP+): PSNIH1_p01450.
